EMBL GEMs Eubacterium oxidoreducens DSM 3217: Inorganic Ion Transport and Metabolism
Organism: Eubacterium oxidoreducens DSM 3217
28 reactions and 16 genes.
The model file names no subsystems; reactions are grouped by the subsystem or pathway that their identifiers have in BiGG, VMH, KEGG or MetaCyc, so a group may be only a fragment of its pathway.

1. Calcium / sodium antiporter (1:1)
   Calcium [cytosol] + Sodium [periplasm] <-> Sodium [cytosol] + Calcium [periplasm]
   Genes: WP_090174789.1

2. Chloride transport out via proton antiport (2:1) (periplasm)
   H+ [cytosol] + 2 Chloride [periplasm] -> 2 Chloride [cytosol] + H+ [periplasm]
   Genes: WP_090173915.1

3. FMNH2-dependent monooxygenase (methanesulfonate), EC 1.14.14.5
   Reduced FMN + Methanesulfonate + O2 -> Formaldehyde + FMN + H+ + H2O + Sulfite  (cytosol)

4. Potassium transport in via proton symport (periplasm)
   H+ [periplasm] + Potassium [periplasm] -> H+ [cytosol] + Potassium [cytosol]
   Genes: WP_090174057.1

5. Magnesium (Mg+2) ABC transporter (ubtake, periplasm), EC 3.6.3.2
   ATP [cytosol] + H2O [cytosol] + Magnesium [periplasm] -> ADP [cytosol] + H+ [cytosol] + Magnesium [cytosol] + Phosphate [cytosol]
   Genes: WP_090171436.1

6. Molybdate transport via ABC system (periplasm), EC 3.6.3.29
   ATP [cytosol] + H2O [cytosol] + Molybdate [periplasm] -> ADP [cytosol] + H+ [cytosol] + Molybdate [cytosol] + Phosphate [cytosol]
   Genes: WP_090171350.1 and WP_090171353.1 and WP_090171356.1 and WP_090171359.1

7. Ammonia reversible transport (periplasm)
   Ammonium [periplasm] <-> Ammonium [cytosol]
   Genes: none (spontaneous)

8. Nickle (Ni+2) transport out via proton antiport (periplasm)
   Nickel [cytosol] + H+ [periplasm] -> H+ [cytosol] + Nickel [periplasm]
   Genes: WP_090172045.1

9. Sulfate transport via ABC system (periplasm), EC 3.6.3.25
   ATP [cytosol] + H2O [cytosol] + Sulfate [periplasm] -> ADP [cytosol] + H+ [cytosol] + Phosphate [cytosol] + Sulfate [cytosol]
   Genes: WP_090171350.1 and WP_090171353.1 and WP_090171356.1 and WP_090171359.1

10. Thiosulfate transport via ABC system (periplasm), EC 3.6.3.25
   ATP [cytosol] + H2O [cytosol] + Thiosulfate [periplasm] -> ADP [cytosol] + H+ [cytosol] + Phosphate [cytosol] + Thiosulfate [cytosol]
   Genes: WP_090171350.1 and WP_090171353.1 and WP_090171356.1 and WP_090171359.1

11. Cadmium (Cd+2) ABC transporter (periplasm), EC 3.6.3.46
   ATP [cytosol] + Cadmium [cytosol] + H2O [cytosol] -> ADP [cytosol] + H+ [cytosol] + Phosphate [cytosol] + Cadmium [periplasm]
   Genes: WP_090172808.1

12. Cadmium (+2) transport in via permease (no H+)
   Cadmium [periplasm] -> Cadmium [cytosol]
   Genes: WP_090173361.1

13. Cadmium (Cd+2) transport out via proton antiport (periplasm)
   Cadmium [cytosol] + H+ [periplasm] -> H+ [cytosol] + Cadmium [periplasm]
   Genes: WP_090172045.1

14. Cobalt (Co+2) ABC transporter (periplasm)
   ATP [cytosol] + Co2+ [cytosol] + H2O [cytosol] -> ADP [cytosol] + H+ [cytosol] + Phosphate [cytosol] + Co2+ [periplasm]
   Genes: WP_090172808.1

15. Cobalt transport in via permease (no H+)
   Co2+ [periplasm] -> Co2+ [cytosol]
   Genes: WP_090173361.1

16. Cobalt (Co+2) transport out via proton antiport (periplasm)
   Co2+ [cytosol] + H+ [periplasm] -> H+ [cytosol] + Co2+ [periplasm]
   Genes: WP_090172045.1

17. Copper (Cu+2) ABC transporter (periplasm), EC 3.6.3.4
   ATP [cytosol] + Cu2+ [cytosol] + H2O [cytosol] -> ADP [cytosol] + H+ [cytosol] + Phosphate [cytosol] + Cu2+ [periplasm]
   Genes: WP_090172808.1

18. Copper transport in via permease (no H+)
   Cu2+ [periplasm] -> Cu2+ [cytosol]
   Genes: WP_090173361.1

19. Iron (II) transport via ABC system (periplasm)
   ATP [cytosol] + H2O [cytosol] + Fe2+ [periplasm] -> ADP [cytosol] + Fe2+ [cytosol] + H+ [cytosol] + Phosphate [cytosol]
   Genes: WP_090173880.1

20. Iron (Fe+2) transport out via proton antiport (periplasm)
   Fe2+ [cytosol] + H+ [periplasm] -> H+ [cytosol] + Fe2+ [periplasm]
   Genes: WP_090172045.1

21. Iron (+2) transport in via permease (no H+)
   Fe2+ [periplasm] -> Fe2+ [cytosol]
   Genes: WP_090173361.1

22. Manganese (Mn+2) transport out via proton antiport (periplasm)
   Mn2+ [cytosol] + H+ [periplasm] -> H+ [cytosol] + Mn2+ [periplasm]
   Genes: WP_090172045.1

23. Manganese transport in via permease (no H+)
   Mn2+ [periplasm] -> Mn2+ [cytosol]
   Genes: WP_090173361.1

24. Manganese Mn2 transport via ABC system periplasm, EC 3.6.3.35
   ATP [cytosol] + H2O [cytosol] + Mn2+ [periplasm] -> ADP [cytosol] + H+ [cytosol] + Mn2+ [cytosol] + Phosphate [cytosol]
   Genes: WP_090172964.1 and WP_090174347.1 and WP_090174630.1

25. Zinc (Zn+2) ABC transporter, efflux (periplasm), EC 3.6.3.5
   ATP [cytosol] + H2O [cytosol] + Zinc [cytosol] -> ADP [cytosol] + H+ [cytosol] + Phosphate [cytosol] + Zinc [periplasm]
   Genes: WP_090172808.1 or WP_090172810.1

26. Zinc transport in via permease (no H+)
   Zinc [periplasm] -> Zinc [cytosol]
   Genes: WP_090173361.1

27. Zinc (Zn+2) transport out via proton antiport (periplasm)
   Zinc [cytosol] + H+ [periplasm] -> H+ [cytosol] + Zinc [periplasm]
   Genes: WP_090172045.1

28. Zinc (Zn+2) transport via ABC system (periplasm), EC 3.6.3.5
   ATP [cytosol] + H2O [cytosol] + Zinc [periplasm] -> ADP [cytosol] + H+ [cytosol] + Phosphate [cytosol] + Zinc [cytosol]
   Genes: WP_090172964.1 and WP_090174347.1 and WP_090174630.1

Genes: WP_090174789.1, WP_090172808.1, WP_090172045.1, WP_090173361.1, WP_090173915.1, WP_090173880.1, WP_090174057.1, WP_090171436.1, WP_090172964.1, WP_090174347.1, WP_090174630.1, WP_090171350.1, WP_090171353.1, WP_090171356.1, WP_090171359.1, WP_090172810.1